Organism: Saccharomyces cerevisiae S288C
Source: YMDB

## Proteins
Probable 1-acyl-sn-glycerol-3-phosphate acyltransferase (SLC1, YDL052C, P33333); Glycerol-3-phosphate O-acyltransferase 1 (GPT1, YBL011W, P32784); Glycerol-3-phosphate O-acyltransferase 2 (GPT2, YKR067W, P36148); Lysophospholipid acyltransferase (ALE1, YOR175C, Q08548); CDP-diacylglycerol--glycerol-3-phosphate 3-phosphatidyltransferase (PGS1, YCL004W, P25578); Phosphatidate cytidylyltransferase (CDS1, YBR029C, P38221); Cardiolipin synthase (CRD1, YDL142C, Q07560); Lipase 5 (TGL5, YOR081C, Q12043); Lipase 4 (TGL4, YKR089C, P36165); Phosphatidylglycerophosphatase GEP4, mitochondrial (GEP4, YHR100C, P38812); Taz1p (N1NWI7); Cld1p (N1P9W4); Mitochondrial distribution and morphology protein 35 (MDM35, YKL053C-A, O60200); Mitochondrial distribution and morphology protein 10 (MDM10, YAL010C, P18409); Maintenance of mitochondrial morphology protein 1 (MMM1, YLL006W, P41800); Mitochondrial distribution and morphology protein 34 (MDM34, YGL219C, P53083); Phosphatidate cytidylyltransferase, mitochondrial (TAM41, YGR046W, P53230); Protein UPS1, mitochondrial (UPS1, YLR193C, Q05776); Lysophosphatidic acid:oleoyl-CoA acyltransferase 1 (LOA1, YPR139C, Q06508); Mitochondrial distribution and morphology protein 12 (MDM12, YOL009C, Q92328)

## Metabolites
Coenzyme A; Glycerol 3-phosphate; Pyrophosphate; LPA(16:0/0:0); Cytidine triphosphate; Palmityl-CoA; Dihydroxyacetone phosphate; Cytidine monophosphate; NADPH; NADP; hexadec-2-enoyl-CoA; palmitoyl-CoA; hydron; water; phosphate; PA(16:0/16:1(9Z)); CL(10:0/10:0/18:1(11Z)/26:1(9Z)); 1-MLCL(0:0/16:0/16:0/16:0); 2-MLCL(16:0/16:0/16:0/0:0); CDP-DG(10:0/10:0); CDP-DG(18:1(11Z)/26:1(9Z)); PA(10:0/10:0); Glycerone phosphate; PG(10:0/10:0); PGP(10:0/10:0)

## Reactions of these enzymes among the pathway's metabolites
1. PA(10:0/10:0) + Hydrogen Ion + Cytidine triphosphate => Pyrophosphate + CDP-DG(10:0/10:0); enzyme: Phosphatidate cytidylyltransferase (CDS1), Phosphatidate cytidylyltransferase, mitochondrial (TAM41)
2. CDP-DG(10:0/10:0) + Glycerol 3-phosphate => PGP(10:0/10:0) + hydron + Cytidine monophosphate; enzyme: CDP-diacylglycerol--glycerol-3-phosphate 3-phosphatidyltransferase (PGS1)
3. PGP(10:0/10:0) + water => phosphate + PG(10:0/10:0); enzyme: Phosphatidylglycerophosphatase GEP4, mitochondrial (GEP4)
4. PG(10:0/10:0) + CDP-DG(18:1(11Z)/26:1(9Z)) => Cytidine monophosphate + Hydrogen Ion + CL(10:0/10:0/18:1(11Z)/26:1(9Z)); enzyme: Cardiolipin synthase (CRD1)
5. CL(10:0/10:0/18:1(11Z)/26:1(9Z)) => 1-MLCL(0:0/16:0/16:0/16:0); enzyme: Cld1p (N1P9W4)
6. 2-MLCL(16:0/16:0/16:0/0:0) => CL(10:0/10:0/18:1(11Z)/26:1(9Z)); enzyme: Taz1p (N1NWI7)

Pathway: Cardiolipin Biosynthesis CL(10:0/10:0/18:1(11Z)/26:1(9Z)) (PW003603)